One subsystem of CL_bin_11_pep (JianfengLiu1/Biohydrogen_GEMs_iMeta), a genome-scale metabolic model of an organism or community that the file does not name: 6 reactions and 5 genes.
The model file names no subsystems; reactions are grouped by the subsystem or pathway that their identifiers have in BiGG, VMH, KEGG or MetaCyc, so a group may be only a fragment of its pathway.

reaction | equation | compartment | EC | gene rule | PMID
Galactose-6-phosphate isomerase | D-Galactose 6-phosphate <-> D-Tagatose 6-phosphate | cytosol | - | CL_bin_11_GM000796 | -
CT6PT | CTP + D-Tagatose 6-phosphate -> CDP + H+ + D-Tagatose 1,6-biphosphate | cytosol | - | CL_bin_11_GM000352 | -
IT6PT | ITP + D-Tagatose 6-phosphate -> H+ + IDP + D-Tagatose 1,6-biphosphate | cytosol | - | CL_bin_11_GM001641 | -
UT6PT | D-Tagatose 6-phosphate + UTP -> H+ + D-Tagatose 1,6-biphosphate + UDP | cytosol | - | CL_bin_11_GM000352 | -
Galactose 1 phosphate uridylyltransferase | Alpha-D-Galactose 1-phosphate + H+ + UTP <-> Diphosphate + UDPgalactose | cytosol | 2.7.7.10, 2.7.7.64 | CL_bin_11_GM000638 | -
Raffinose galactohydrolase | H2O + Raffinose -> D-Galactose + Sucrose | cytosol | 3.2.1.22 | CL_bin_11_GM002174 | -

Subsystem: Galactose metabolism